Glutamate metabolism in Enterococcus faecalis ERV31
Subsystem of AGORA2 Enterococcus faecalis ERV31, a genome-scale metabolic model of Enterococcus faecalis ERV31, version 2.01. It holds 8 reactions and 11 genes.

- D-Glutamate <=> 5-Oxo-D-proline + H2O in the cytosol. D-Glutamate hydro-lyase (cyclizing), encoded by WP_002382323.1 or HMPREF1332_RS05820.
- D-Glutamate <=> L-glutamate in the cytosol. glutamate racemase (EC 5.1.1.3), encoded by 1134789.3.2908.peg.
- 2-Oxoglutarate + L-alanine <=> L-glutamate + Pyruvate in the cytosol. L-Alanine Transaminase (EC 2.6.1.2), encoded by 1134789.3.2716.peg.
- ATP + L-glutamate + H+ <=> ADP + L-Glutamyl 1-phosphate in the cytosol. ATP:L-glutamate 1-phosphotransferase, encoded by HMPREF1332_RS09585 or WP_002357094.1.
- ATP + L-glutamate + Ammonium => ADP + L-glutamine + H+ + phosphate in the cytosol. Glutamine Synthetase (EC 6.3.1.2), encoded by 1134789.3.1941_18.peg.
- 2 L-glutamate + NADP+ <=> 2-Oxoglutarate + L-glutamine + H+ + NADPH in the cytosol. L-Glutamate:NADP+ oxidoreductase (transaminating) (EC 1.4.1.13), encoded by (HMPREF1332_RS09095 or HMPREF1332_RS08995) and unknown gene.
- 2-Oxoglutarate + L-glutamine + H+ + NADH => 2 L-glutamate + NAD+ in the cytosol. glutamate synthase (NADH2) (EC 1.4.1.13), encoded by 1134789.3.1752_2.peg or 1134789.3.1773_2.peg.
- 1-Pyrroline-5-carboxylate + 2 H2O + NAD+ => L-glutamate + H+ + NADH in the cytosol. 1-pyrroline-5-carboxylate dehydrogenase (EC 1.5.1.12), no gene assigned.